A KEGG organism pathway
Organism: Cebus imitator (Panamanian white-faced capuchin) (Eukaryotes > Animals > Mammals > Primates) (part 1 of 2)
Projected from a reference pathway through KEGG orthologs, so not all of it need apply to this organism.

Reaction sequence 1
1) Acetyl-[acyl-carrier protein] + Malonyl-[acyl-carrier protein] => Acetoacetyl-[acp]. Acetyl-[acyl-carrier protein] + Malonyl-[acyl-carrier protein] <=> Acetoacetyl-[acp] + CO2 + Acyl-carrier protein (R04355, EC 2.3.1.179, 2.3.1.85). Catalysed by fatty acid synthase, animal type: FASN (108301630); 3-oxoacyl-[acyl-carrier-protein] synthase II: OXSM (108287676).
2) Acetoacetyl-[acp] => (3R)-3-Hydroxybutanoyl-[acyl-carrier protein]. (3R)-3-Hydroxybutanoyl-[acyl-carrier protein] + NADP+ <=> Acetoacetyl-[acp] + NADPH + H+ (R04533, EC 2.3.1.85, 1.1.1.-). Catalysed by fatty acid synthase, animal type: FASN; carbonyl reductase 4 / 3-oxoacyl-[acyl-carrier protein] reductase beta subunit: CBR4 (108288581).
3) (3R)-3-Hydroxybutanoyl-[acyl-carrier protein] => But-2-enoyl-[acyl-carrier protein]. (3R)-3-Hydroxybutanoyl-[acyl-carrier protein] <=> But-2-enoyl-[acyl-carrier protein] + H2O (R04428, EC 2.3.1.85, 4.2.1.-). Catalysed by fatty acid synthase, animal type: FASN; 3-hydroxyacyl-thioester dehydratase, animal type: HTD2 (108303540).
4) But-2-enoyl-[acyl-carrier protein] => Butyryl-[acp]. Butyryl-[acp] + NADP+ <=> But-2-enoyl-[acyl-carrier protein] + NADPH + H+ (R04430, EC 2.3.1.85, 1.3.1.-). Catalysed by fatty acid synthase, animal type: FASN; mitochondrial enoyl-[acyl-carrier protein] reductase / trans-2-enoyl-CoA reductase: MECR (108308792).
5) Butyryl-[acp] + Malonyl-[acyl-carrier protein] => 3-Oxohexanoyl-[acp]. Butyryl-[acp] + Malonyl-[acyl-carrier protein] <=> 3-Oxohexanoyl-[acp] + CO2 + Acyl-carrier protein (R04952, EC 2.3.1.179, 2.3.1.85). Catalysed by fatty acid synthase, animal type: FASN; 3-oxoacyl-[acyl-carrier-protein] synthase II: OXSM.
6) 3-Oxohexanoyl-[acp] => (3R)-3-Hydroxyhexanoyl-[acyl-carrier protein]. (3R)-3-Hydroxyhexanoyl-[acyl-carrier protein] + NADP+ <=> 3-Oxohexanoyl-[acp] + NADPH + H+ (R04953, EC 2.3.1.85, 1.1.1.-). Catalysed by fatty acid synthase, animal type: FASN; carbonyl reductase 4 / 3-oxoacyl-[acyl-carrier protein] reductase beta subunit: CBR4.
7) (3R)-3-Hydroxyhexanoyl-[acyl-carrier protein] => trans-Hex-2-enoyl-[acp]. (3R)-3-Hydroxyhexanoyl-[acyl-carrier protein] <=> trans-Hex-2-enoyl-[acp] + H2O (R04954, EC 2.3.1.85, 4.2.1.-). Catalysed by fatty acid synthase, animal type: FASN; 3-hydroxyacyl-thioester dehydratase, animal type: HTD2.
8) trans-Hex-2-enoyl-[acp] => Hexanoyl-[acp]. Hexanoyl-[acp] + NADP+ <=> trans-Hex-2-enoyl-[acp] + NADPH + H+ (R04956, EC 2.3.1.85, 1.3.1.-). Catalysed by fatty acid synthase, animal type: FASN; mitochondrial enoyl-[acyl-carrier protein] reductase / trans-2-enoyl-CoA reductase: MECR.
9) Hexanoyl-[acp] + Malonyl-[acyl-carrier protein] => 3-Oxooctanoyl-[acp]. Hexanoyl-[acp] + Malonyl-[acyl-carrier protein] <=> 3-Oxooctanoyl-[acp] + CO2 + Acyl-carrier protein (R04957, EC 2.3.1.179, 2.3.1.85). Catalysed by fatty acid synthase, animal type: FASN; 3-oxoacyl-[acyl-carrier-protein] synthase II: OXSM.
10) 3-Oxooctanoyl-[acp] => (3R)-3-Hydroxyoctanoyl-[acyl-carrier protein]. (3R)-3-Hydroxyoctanoyl-[acyl-carrier protein] + NADP+ <=> 3-Oxooctanoyl-[acp] + NADPH + H+ (R04536, EC 2.3.1.85, 1.1.1.-). Catalysed by fatty acid synthase, animal type: FASN; carbonyl reductase 4 / 3-oxoacyl-[acyl-carrier protein] reductase beta subunit: CBR4.
11) (3R)-3-Hydroxyoctanoyl-[acyl-carrier protein] => trans-Oct-2-enoyl-[acp]. (3R)-3-Hydroxyoctanoyl-[acyl-carrier protein] <=> trans-Oct-2-enoyl-[acp] + H2O (R04537, EC 2.3.1.85, 4.2.1.-). Catalysed by fatty acid synthase, animal type: FASN; 3-hydroxyacyl-thioester dehydratase, animal type: HTD2.
12) trans-Oct-2-enoyl-[acp] => Octanoyl-[acp]. Octanoyl-[acp] + NADP+ <=> trans-Oct-2-enoyl-[acp] + NADPH + H+ (R04959, EC 2.3.1.85, 1.3.1.-). Catalysed by fatty acid synthase, animal type: FASN; mitochondrial enoyl-[acyl-carrier protein] reductase / trans-2-enoyl-CoA reductase: MECR.
13) Octanoyl-[acp] + Malonyl-[acyl-carrier protein] => 3-Oxodecanoyl-[acp]. Octanoyl-[acp] + Malonyl-[acyl-carrier protein] <=> 3-Oxodecanoyl-[acp] + CO2 + Acyl-carrier protein (R04960, EC 2.3.1.179, 2.3.1.85). Catalysed by fatty acid synthase, animal type: FASN; 3-oxoacyl-[acyl-carrier-protein] synthase II: OXSM.
14) 3-Oxodecanoyl-[acp] => (3R)-3-Hydroxydecanoyl-[acyl-carrier protein]. (3R)-3-Hydroxydecanoyl-[acyl-carrier protein] + NADP+ <=> 3-Oxodecanoyl-[acp] + NADPH (R04534, EC 2.3.1.85, 1.1.1.-). Catalysed by fatty acid synthase, animal type: FASN; carbonyl reductase 4 / 3-oxoacyl-[acyl-carrier protein] reductase beta subunit: CBR4.
15) (3R)-3-Hydroxydecanoyl-[acyl-carrier protein] => trans-Dec-2-enoyl-[acp]. (3R)-3-Hydroxydecanoyl-[acyl-carrier protein] <=> trans-Dec-2-enoyl-[acp] + H2O (R04535, EC 2.3.1.85, 4.2.1.-). Catalysed by fatty acid synthase, animal type: FASN; 3-hydroxyacyl-thioester dehydratase, animal type: HTD2.
16) trans-Dec-2-enoyl-[acp] => Decanoyl-[acp]. Decanoyl-[acp] + NADP+ <=> trans-Dec-2-enoyl-[acp] + NADPH + H+ (R04962, EC 2.3.1.85, 1.3.1.-). Catalysed by fatty acid synthase, animal type: FASN; mitochondrial enoyl-[acyl-carrier protein] reductase / trans-2-enoyl-CoA reductase: MECR.
17) Decanoyl-[acp] + Malonyl-[acyl-carrier protein] => 3-Oxododecanoyl-[acp]. Decanoyl-[acp] + Malonyl-[acyl-carrier protein] <=> 3-Oxododecanoyl-[acp] + CO2 + Acyl-carrier protein (R04963, EC 2.3.1.179, 2.3.1.85). Catalysed by fatty acid synthase, animal type: FASN; 3-oxoacyl-[acyl-carrier-protein] synthase II: OXSM.
18) 3-Oxododecanoyl-[acp] => (3R)-3-Hydroxydodecanoyl-[acyl-carrier protein]. (3R)-3-Hydroxydodecanoyl-[acyl-carrier protein] + NADP+ <=> 3-Oxododecanoyl-[acp] + NADPH + H+ (R04964, EC 2.3.1.85, 1.1.1.-). Catalysed by fatty acid synthase, animal type: FASN; carbonyl reductase 4 / 3-oxoacyl-[acyl-carrier protein] reductase beta subunit: CBR4.
19) (3R)-3-Hydroxydodecanoyl-[acyl-carrier protein] => trans-Dodec-2-enoyl-[acp]. (3R)-3-Hydroxydodecanoyl-[acyl-carrier protein] <=> trans-Dodec-2-enoyl-[acp] + H2O (R04965, EC 2.3.1.85, 4.2.1.-). Catalysed by fatty acid synthase, animal type: FASN; 3-hydroxyacyl-thioester dehydratase, animal type: HTD2.
20) trans-Dodec-2-enoyl-[acp] => Dodecanoyl-[acyl-carrier protein]. Dodecanoyl-[acyl-carrier protein] + NADP+ <=> trans-Dodec-2-enoyl-[acp] + NADPH + H+ (R04725, EC 2.3.1.85, 1.3.1.-). Catalysed by fatty acid synthase, animal type: FASN; mitochondrial enoyl-[acyl-carrier protein] reductase / trans-2-enoyl-CoA reductase: MECR.
21) Dodecanoyl-[acyl-carrier protein] + Malonyl-[acyl-carrier protein] => 3-Oxotetradecanoyl-[acp]. Dodecanoyl-[acyl-carrier protein] + Malonyl-[acyl-carrier protein] <=> 3-Oxotetradecanoyl-[acp] + CO2 + Acyl-carrier protein (R04726, EC 2.3.1.179, 2.3.1.85). Catalysed by fatty acid synthase, animal type: FASN; 3-oxoacyl-[acyl-carrier-protein] synthase II: OXSM.
22) 3-Oxotetradecanoyl-[acp] => (3R)-3-Hydroxytetradecanoyl-[acyl-carrier protein]. (3R)-3-Hydroxytetradecanoyl-[acyl-carrier protein] + NADP+ <=> 3-Oxotetradecanoyl-[acp] + NADPH + H+ (R04566, EC 2.3.1.85, 1.1.1.-). Catalysed by fatty acid synthase, animal type: FASN; carbonyl reductase 4 / 3-oxoacyl-[acyl-carrier protein] reductase beta subunit: CBR4.
23) (3R)-3-Hydroxytetradecanoyl-[acyl-carrier protein] => trans-Tetradec-2-enoyl-[acp]. (3R)-3-Hydroxytetradecanoyl-[acyl-carrier protein] <=> trans-Tetradec-2-enoyl-[acp] + H2O (R04568, EC 2.3.1.85, 4.2.1.-). Catalysed by fatty acid synthase, animal type: FASN; 3-hydroxyacyl-thioester dehydratase, animal type: HTD2.
24) trans-Tetradec-2-enoyl-[acp] => Tetradecanoyl-[acp]. Tetradecanoyl-[acp] + NADP+ <=> trans-Tetradec-2-enoyl-[acp] + NADPH + H+ (R04967, EC 2.3.1.85, 1.3.1.-). Catalysed by fatty acid synthase, animal type: FASN; mitochondrial enoyl-[acyl-carrier protein] reductase / trans-2-enoyl-CoA reductase: MECR.
25) Tetradecanoyl-[acp] + Malonyl-[acyl-carrier protein] => 3-Oxohexadecanoyl-[acp]. Tetradecanoyl-[acp] + Malonyl-[acyl-carrier protein] <=> 3-Oxohexadecanoyl-[acp] + CO2 + Acyl-carrier protein (R04968, EC 2.3.1.179, 2.3.1.85). Catalysed by fatty acid synthase, animal type: FASN; 3-oxoacyl-[acyl-carrier-protein] synthase II: OXSM.
26) 3-Oxohexadecanoyl-[acp] => (3R)-3-Hydroxypalmitoyl-[acyl-carrier protein]. (3R)-3-Hydroxypalmitoyl-[acyl-carrier protein] + NADP+ <=> 3-Oxohexadecanoyl-[acp] + NADPH + H+ (R04543, EC 2.3.1.85, 1.1.1.-). Catalysed by fatty acid synthase, animal type: FASN; carbonyl reductase 4 / 3-oxoacyl-[acyl-carrier protein] reductase beta subunit: CBR4.
27) (3R)-3-Hydroxypalmitoyl-[acyl-carrier protein] => trans-Hexadec-2-enoyl-[acp]. (3R)-3-Hydroxypalmitoyl-[acyl-carrier protein] <=> trans-Hexadec-2-enoyl-[acp] + H2O (R04544, EC 2.3.1.85, 4.2.1.-). Catalysed by fatty acid synthase, animal type: FASN; 3-hydroxyacyl-thioester dehydratase, animal type: HTD2.
28) trans-Hexadec-2-enoyl-[acp] => Hexadecanoyl-[acp]. Hexadecanoyl-[acp] + NADP+ <=> trans-Hexadec-2-enoyl-[acp] + NADPH + H+ (R04970, EC 2.3.1.85, 1.3.1.-). Catalysed by fatty acid synthase, animal type: FASN; mitochondrial enoyl-[acyl-carrier protein] reductase / trans-2-enoyl-CoA reductase: MECR.

Reaction sequence 2
1) Palmitoyl-CoA => trans-Hexadec-2-enoyl-CoA. Palmitoyl-CoA + FAD <=> trans-Hexadec-2-enoyl-CoA + FADH2 (R01279, EC 1.3.3.6, 1.3.8.7, 1.3.8.8, 1.3.8.9). Catalysed by acyl-CoA oxidase: ACOX1 (108309444), ACOX3 (108311588); acyl-CoA dehydrogenase: ACADM (108306538); long-chain-acyl-CoA dehydrogenase: ACADL (108316699); very long chain acyl-CoA dehydrogenase: ACADVL (108306602).
2) trans-Hexadec-2-enoyl-CoA <=> (S)-3-Hydroxyhexadecanoyl-CoA. (S)-3-Hydroxyhexadecanoyl-CoA <=> trans-Hexadec-2-enoyl-CoA + H2O (R04738, EC 4.2.1.17). Catalysed by enoyl-CoA hydratase: ECHS1 (108297204); enoyl-CoA hydratase / 3-hydroxyacyl-CoA dehydrogenase / 3,2-trans-enoyl-CoA isomerase: EHHADH (108311091); enoyl-CoA hydratase / long-chain 3-hydroxyacyl-CoA dehydrogenase: HADHA (108301294).
3) (S)-3-Hydroxyhexadecanoyl-CoA <=> 3-Oxopalmitoyl-CoA. (S)-3-Hydroxyhexadecanoyl-CoA + NAD+ <=> 3-Oxopalmitoyl-CoA + NADH + H+ (R04737, EC 1.1.1.211, 1.1.1.35). Catalysed by 3-hydroxyacyl-CoA dehydrogenase: HADH (108289564); enoyl-CoA hydratase / 3-hydroxyacyl-CoA dehydrogenase / 3,2-trans-enoyl-CoA isomerase: EHHADH; enoyl-CoA hydratase / long-chain 3-hydroxyacyl-CoA dehydrogenase: HADHA.
4) 3-Oxopalmitoyl-CoA <=> Tetradecanoyl-CoA + Acetyl-CoA. Tetradecanoyl-CoA + Acetyl-CoA <=> CoA + 3-Oxopalmitoyl-CoA (R03991, EC 2.3.1.16). Catalysed by acetyl-CoA acyltransferase 2: ACAA2 (108305099); acetyl-CoA acyltransferase: HADHB (108301311); acetyl-CoA acyltransferase 1: ACAA1 (108289111).
5) Tetradecanoyl-CoA => trans-Tetradec-2-enoyl-CoA. Tetradecanoyl-CoA + FAD <=> trans-Tetradec-2-enoyl-CoA + FADH2 (R03990, EC 1.3.3.6, 1.3.8.7, 1.3.8.8, 1.3.8.9). Catalysed by acyl-CoA oxidase: ACOX1, ACOX3; acyl-CoA dehydrogenase: ACADM; long-chain-acyl-CoA dehydrogenase: ACADL; very long chain acyl-CoA dehydrogenase: ACADVL.
6) trans-Tetradec-2-enoyl-CoA <=> (S)-3-Hydroxytetradecanoyl-CoA. (S)-3-Hydroxytetradecanoyl-CoA <=> trans-Tetradec-2-enoyl-CoA + H2O (R04740, EC 4.2.1.17). Catalysed by enoyl-CoA hydratase: ECHS1; enoyl-CoA hydratase / 3-hydroxyacyl-CoA dehydrogenase / 3,2-trans-enoyl-CoA isomerase: EHHADH; enoyl-CoA hydratase / long-chain 3-hydroxyacyl-CoA dehydrogenase: HADHA.
7) (S)-3-Hydroxytetradecanoyl-CoA <=> 3-Oxotetradecanoyl-CoA. (S)-3-Hydroxytetradecanoyl-CoA + NAD+ <=> 3-Oxotetradecanoyl-CoA + NADH (R04739, EC 1.1.1.211, 1.1.1.35). Catalysed by 3-hydroxyacyl-CoA dehydrogenase: HADH; enoyl-CoA hydratase / 3-hydroxyacyl-CoA dehydrogenase / 3,2-trans-enoyl-CoA isomerase: EHHADH; enoyl-CoA hydratase / long-chain 3-hydroxyacyl-CoA dehydrogenase: HADHA.
8) 3-Oxotetradecanoyl-CoA <=> Lauroyl-CoA + Acetyl-CoA. Lauroyl-CoA + Acetyl-CoA <=> CoA + 3-Oxotetradecanoyl-CoA (R03858, EC 2.3.1.16). Catalysed by acetyl-CoA acyltransferase 2: ACAA2; acetyl-CoA acyltransferase: HADHB; acetyl-CoA acyltransferase 1: ACAA1.
9) Lauroyl-CoA => 2-trans-Dodecenoyl-CoA. Lauroyl-CoA + FAD <=> 2-trans-Dodecenoyl-CoA + FADH2 (R03857, EC 1.3.3.6, 1.3.8.7, 1.3.8.8). Catalysed by acyl-CoA oxidase: ACOX1, ACOX3; acyl-CoA dehydrogenase: ACADM; long-chain-acyl-CoA dehydrogenase: ACADL.
10) 2-trans-Dodecenoyl-CoA <=> (S)-3-Hydroxydodecanoyl-CoA. (S)-3-Hydroxydodecanoyl-CoA <=> 2-trans-Dodecenoyl-CoA + H2O (R04170, EC 4.2.1.17). Catalysed by enoyl-CoA hydratase: ECHS1; enoyl-CoA hydratase / 3-hydroxyacyl-CoA dehydrogenase / 3,2-trans-enoyl-CoA isomerase: EHHADH; enoyl-CoA hydratase / long-chain 3-hydroxyacyl-CoA dehydrogenase: HADHA.
11) (S)-3-Hydroxydodecanoyl-CoA <=> 3-Oxododecanoyl-CoA. (S)-3-Hydroxydodecanoyl-CoA + NAD+ <=> 3-Oxododecanoyl-CoA + NADH + H+ (R04741, EC 1.1.1.211, 1.1.1.35). Catalysed by 3-hydroxyacyl-CoA dehydrogenase: HADH; enoyl-CoA hydratase / 3-hydroxyacyl-CoA dehydrogenase / 3,2-trans-enoyl-CoA isomerase: EHHADH; enoyl-CoA hydratase / long-chain 3-hydroxyacyl-CoA dehydrogenase: HADHA.
12) 3-Oxododecanoyl-CoA <=> Decanoyl-CoA + Acetyl-CoA. Decanoyl-CoA + Acetyl-CoA <=> CoA + 3-Oxododecanoyl-CoA (R04742, EC 2.3.1.16). Catalysed by acetyl-CoA acyltransferase 2: ACAA2; acetyl-CoA acyltransferase: HADHB; acetyl-CoA acyltransferase 1: ACAA1.
13) Decanoyl-CoA => trans-Dec-2-enoyl-CoA. Decanoyl-CoA + FAD <=> trans-Dec-2-enoyl-CoA + FADH2 (R04754, EC 1.3.3.6, 1.3.8.7, 1.3.8.8). Catalysed by acyl-CoA oxidase: ACOX1, ACOX3; acyl-CoA dehydrogenase: ACADM; long-chain-acyl-CoA dehydrogenase: ACADL.
14) trans-Dec-2-enoyl-CoA <=> (S)-Hydroxydecanoyl-CoA. (S)-Hydroxydecanoyl-CoA <=> trans-Dec-2-enoyl-CoA + H2O (R04744, EC 4.2.1.17). Catalysed by enoyl-CoA hydratase: ECHS1; enoyl-CoA hydratase / 3-hydroxyacyl-CoA dehydrogenase / 3,2-trans-enoyl-CoA isomerase: EHHADH; enoyl-CoA hydratase / long-chain 3-hydroxyacyl-CoA dehydrogenase: HADHA.
15) (S)-Hydroxydecanoyl-CoA <=> 3-Oxodecanoyl-CoA. (S)-Hydroxydecanoyl-CoA + NAD+ <=> 3-Oxodecanoyl-CoA + NADH + H+ (R04743, EC 1.1.1.211, 1.1.1.35). Catalysed by 3-hydroxyacyl-CoA dehydrogenase: HADH; enoyl-CoA hydratase / 3-hydroxyacyl-CoA dehydrogenase / 3,2-trans-enoyl-CoA isomerase: EHHADH; enoyl-CoA hydratase / long-chain 3-hydroxyacyl-CoA dehydrogenase: HADHA.
16) 3-Oxodecanoyl-CoA <=> Octanoyl-CoA + Acetyl-CoA. Octanoyl-CoA + Acetyl-CoA <=> CoA + 3-Oxodecanoyl-CoA (R03778, EC 2.3.1.16). Catalysed by acetyl-CoA acyltransferase 2: ACAA2; acetyl-CoA acyltransferase: HADHB; acetyl-CoA acyltransferase 1: ACAA1.
17) Octanoyl-CoA => trans-Oct-2-enoyl-CoA. Octanoyl-CoA + FAD <=> trans-Oct-2-enoyl-CoA + FADH2 (R03777, EC 1.3.3.6, 1.3.8.7, 1.3.8.8). Catalysed by acyl-CoA oxidase: ACOX1, ACOX3; acyl-CoA dehydrogenase: ACADM; long-chain-acyl-CoA dehydrogenase: ACADL.
18) trans-Oct-2-enoyl-CoA <=> (S)-3-Hydroxyoctanoyl-CoA. (S)-3-Hydroxyoctanoyl-CoA <=> trans-Oct-2-enoyl-CoA + H2O (R04746, EC 4.2.1.17). Catalysed by enoyl-CoA hydratase: ECHS1; enoyl-CoA hydratase / 3-hydroxyacyl-CoA dehydrogenase / 3,2-trans-enoyl-CoA isomerase: EHHADH; enoyl-CoA hydratase / long-chain 3-hydroxyacyl-CoA dehydrogenase: HADHA.
19) (S)-3-Hydroxyoctanoyl-CoA <=> 3-Oxooctanoyl-CoA. (S)-3-Hydroxyoctanoyl-CoA + NAD+ <=> 3-Oxooctanoyl-CoA + NADH + H+ (R04745, EC 1.1.1.211, 1.1.1.35). Catalysed by 3-hydroxyacyl-CoA dehydrogenase: HADH; enoyl-CoA hydratase / 3-hydroxyacyl-CoA dehydrogenase / 3,2-trans-enoyl-CoA isomerase: EHHADH; enoyl-CoA hydratase / long-chain 3-hydroxyacyl-CoA dehydrogenase: HADHA.
20) 3-Oxooctanoyl-CoA <=> Hexanoyl-CoA + Acetyl-CoA. Hexanoyl-CoA + Acetyl-CoA <=> CoA + 3-Oxooctanoyl-CoA (R04747, EC 2.3.1.16). Catalysed by acetyl-CoA acyltransferase 2: ACAA2; acetyl-CoA acyltransferase: HADHB; acetyl-CoA acyltransferase 1: ACAA1.
21) Hexanoyl-CoA => trans-Hex-2-enoyl-CoA. Hexanoyl-CoA + FAD <=> trans-Hex-2-enoyl-CoA + FADH2 (R04751, EC 1.3.3.6, 1.3.8.1, 1.3.8.5, 1.3.8.7, 1.3.8.8). Catalysed by acyl-CoA oxidase: ACOX1, ACOX3; butyryl-CoA dehydrogenase: ACADS (108290443); acyl-CoA dehydrogenase: ACADM; long-chain-acyl-CoA dehydrogenase: ACADL; short-chain 2-methylacyl-CoA dehydrogenase: ACADSB (108282110).
22) trans-Hex-2-enoyl-CoA <=> (S)-Hydroxyhexanoyl-CoA. (S)-Hydroxyhexanoyl-CoA <=> trans-Hex-2-enoyl-CoA + H2O (R04749, EC 4.2.1.17). Catalysed by enoyl-CoA hydratase: ECHS1; enoyl-CoA hydratase / 3-hydroxyacyl-CoA dehydrogenase / 3,2-trans-enoyl-CoA isomerase: EHHADH; enoyl-CoA hydratase / long-chain 3-hydroxyacyl-CoA dehydrogenase: HADHA.
23) (S)-Hydroxyhexanoyl-CoA <=> 3-Oxohexanoyl-CoA. (S)-Hydroxyhexanoyl-CoA + NAD+ <=> 3-Oxohexanoyl-CoA + NADH + H+ (R04748, EC 1.1.1.211, 1.1.1.35). Catalysed by 3-hydroxyacyl-CoA dehydrogenase: HADH; enoyl-CoA hydratase / 3-hydroxyacyl-CoA dehydrogenase / 3,2-trans-enoyl-CoA isomerase: EHHADH; enoyl-CoA hydratase / long-chain 3-hydroxyacyl-CoA dehydrogenase: HADHA.
24) 3-Oxohexanoyl-CoA <=> Butanoyl-CoA + Acetyl-CoA. Acetyl-CoA + Butanoyl-CoA <=> CoA + 3-Oxohexanoyl-CoA (R01177, EC 2.3.1.16, 2.3.1.9). Catalysed by acetyl-CoA C-acetyltransferase: ACAT2 (108310914), ACAT1 (108316913); acetyl-CoA acyltransferase 2: ACAA2; acetyl-CoA acyltransferase: HADHB; acetyl-CoA acyltransferase 1: ACAA1.

Name of this pathway: Fatty acid metabolism - Cebus imitator (Panamanian white-faced capuchin)
KEGG pathway cimi01212
Class: Pathway map
